Nucleotide salvage pathway in Ruminiclostridium nov ERR1022440
Subsystem of AGORA2 Ruminiclostridium nov ERR1022440, a genome-scale metabolic model of Ruminiclostridium nov ERR1022440, version 2.01. It holds 4 reactions and 4 genes.

- Adenine + 5-Phospho-alpha-D-ribose 1-diphosphate → AMP + Diphosphate in the cytosol. Adenine Phosphoribosyltransferase (EC 2.4.2.7, 2.4.2.8), encoded by ERR1022440.contigs.RAST.CDS.2609.
- Guanine + 5-Phospho-alpha-D-ribose 1-diphosphate → GMP + Diphosphate in the cytosol. Guanine Phosphoribosyltransferase (EC 2.4.2.22, 2.4.2.7, 2.4.2.8), encoded by ERR1022440.contigs.RAST.CDS.917.
- Hypoxanthine + 5-Phospho-alpha-D-ribose 1-diphosphate → IMP + Diphosphate in the cytosol. Hypoxanthine Phosphoribosyltransferase (Hypoxanthine) (EC 2.4.2.8), encoded by ERR1022440.contigs.RAST.CDS.917.
- 5-Phospho-alpha-D-ribose 1-diphosphate + uracil → Diphosphate + UMP in the cytosol. uracil phosphoribosyltransferase (EC 2.4.2.9), encoded by (ERR1022440.contigs.RAST.CDS.2029 or ERR1022440.contigs.RAST.CDS.1001) and ERR1022440.contigs.RAST.CDS.1001.

Genes: ERR1022440.contigs.RAST.CDS.2609, ERR1022440.contigs.RAST.CDS.917, ERR1022440.contigs.RAST.CDS.2029, ERR1022440.contigs.RAST.CDS.1001